Inorganic Ion Transport and Metabolism in an organism or community that the file does not name
Subsystem of bin24.mdl (vicru93/Community-scale-metabolic-modelling-in-AD), a genome-scale metabolic model of an organism or community that the file does not name. It holds 12 reactions and 35 genes.
The model file names no subsystems; reactions are grouped by the subsystem or pathway that their identifiers have in BiGG, VMH, KEGG or MetaCyc, so a group may be only a fragment of its pathway.

- H2O [cytosol] + ATP [cytosol] + Cd2+ [cytosol] → ADP [cytosol] + Phosphate [cytosol] + H+ [cytosol] + Cd2+ [extracellular space]. Cadmium-translocating P-type ATPase (EC 3.6.3.46, 3.6.3.3), encoded by bin24_SPAdes_re-assembly_contigs.fa_assembly.RAST.CDS.1799 and bin24_SPAdes_re-assembly_contigs.fa_assembly.RAST.CDS.870 and bin24_SPAdes_re-assembly_contigs.fa_assembly.RAST.CDS.222. MetaNetX MNXR96495.
- NH3 [extracellular space] ⇌ NH3 [cytosol]. Ammonia transport via diffusion, encoded by bin24_SPAdes_re-assembly_contigs.fa_assembly.RAST.CDS.866_mRNA and bin24_SPAdes_re-assembly_contigs.fa_assembly.RAST.CDS.866. Rhea 28749; MetaNetX MNXR101950.
- H2O [cytosol] + ATP [cytosol] + Ni2+ [extracellular space] → ADP [cytosol] + Phosphate [cytosol] + H+ [cytosol] + Ni2+ [cytosol]. nickel transport via ABC system (EC 3.6.3.24), encoded by bin24_SPAdes_re-assembly_contigs.fa_assembly.RAST.CDS.1186 and bin24_SPAdes_re-assembly_contigs.fa_assembly.RAST.CDS.274_mRNA and bin24_SPAdes_re-assembly_contigs.fa_assembly.RAST.CDS.820_mRNA and bin24_SPAdes_re-assembly_contigs.fa_assembly.RAST.CDS.118_mRNA and bin24_SPAdes_re-assembly_contigs.fa_assembly.RAST.CDS.275_mRNA and bin24_SPAdes_re-assembly_contigs.fa_assembly.RAST.CDS.1186_mRNA and bin24_SPAdes_re-assembly_contigs.fa_assembly.RAST.CDS.728_mRNA and bin24_SPAdes_re-assembly_contigs.fa_assembly.RAST.CDS.728 and bin24_SPAdes_re-assembly_contigs.fa_assembly.RAST.CDS.943 and bin24_SPAdes_re-assembly_contigs.fa_assembly.RAST.CDS.274 and bin24_SPAdes_re-assembly_contigs.fa_assembly.RAST.CDS.118 and bin24_SPAdes_re-assembly_contigs.fa_assembly.RAST.CDS.942 and bin24_SPAdes_re-assembly_contigs.fa_assembly.RAST.CDS.820 and bin24_SPAdes_re-assembly_contigs.fa_assembly.RAST.CDS.275. Rhea 15558; MetaNetX MNXR101959.
- H2O [cytosol] + ATP [cytosol] + Phosphate [extracellular space] → ADP [cytosol] + 2 Phosphate [cytosol] + H+ [cytosol]. phosphate-transporting ATPase (EC 3.6.3.27, 7.3.2.1), encoded by (bin24_SPAdes_re-assembly_contigs.fa_assembly.RAST.CDS.245 and bin24_SPAdes_re-assembly_contigs.fa_assembly.RAST.CDS.246 and bin24_SPAdes_re-assembly_contigs.fa_assembly.RAST.CDS.247_mRNA and bin24_SPAdes_re-assembly_contigs.fa_assembly.RAST.CDS.246_mRNA and bin24_SPAdes_re-assembly_contigs.fa_assembly.RAST.CDS.245_mRNA and bin24_SPAdes_re-assembly_contigs.fa_assembly.RAST.CDS.247) or (bin24_SPAdes_re-assembly_contigs.fa_assembly.RAST.CDS.1951 and bin24_SPAdes_re-assembly_contigs.fa_assembly.RAST.CDS.1951_mRNA). MetaNetX MNXR102870.
- H2O [cytosol] + ATP [cytosol] + Zn2+ [extracellular space] → ADP [cytosol] + Phosphate [cytosol] + Zn2+ [cytosol] + H+ [cytosol]. zinc transport via ABC system (EC 3.A.1.15.-, 7.2.2.s), encoded by bin24_SPAdes_re-assembly_contigs.fa_assembly.RAST.CDS.289_mRNA and bin24_SPAdes_re-assembly_contigs.fa_assembly.RAST.CDS.289 and bin24_SPAdes_re-assembly_contigs.fa_assembly.RAST.CDS.281 and bin24_SPAdes_re-assembly_contigs.fa_assembly.RAST.CDS.281_mRNA. Rhea 29796; MetaNetX MNXR105281.
- H+ [cytosol] + 2 Cl- [extracellular space] ⇌ H+ [extracellular space] + 2 Cl- [cytosol]. Chloride/proton antiport, encoded by bin24_SPAdes_re-assembly_contigs.fa_assembly.RAST.CDS.1396 and bin24_SPAdes_re-assembly_contigs.fa_assembly.RAST.CDS.1396_mRNA. MetaNetX MNXR96796.
- Co2+ [cytosol] ⇌ Co2+ [extracellular space]. cobalt (Co+2) transport via diffusion (extracellular to periplasm), encoded by bin24_SPAdes_re-assembly_contigs.fa_assembly.RAST.CDS.656_mRNA and bin24_SPAdes_re-assembly_contigs.fa_assembly.RAST.CDS.656. Rhea 32780; MetaNetX MNXR96821.
- H2O [cytosol] + ATP [cytosol] + Hg2+ [cytosol] → ADP [cytosol] + Phosphate [cytosol] + H+ [cytosol] + Hg2+ [extracellular space]. Mercury (Hg+2) ABC transporter (periplasm), encoded by bin24_SPAdes_re-assembly_contigs.fa_assembly.RAST.CDS.1799 and bin24_SPAdes_re-assembly_contigs.fa_assembly.RAST.CDS.870 and bin24_SPAdes_re-assembly_contigs.fa_assembly.RAST.CDS.222. MetaNetX MNXR100623.
- Enterobactin + fe3 ⇌ Fe-enterochlin in the extracellular space. enterobactin Fe(III) binding (spontaneous), no gene assigned. MetaNetX MNXR135812.
- NO [cytosol] ⇌ NO [extracellular space]. nitric oxide transport via diffusion (extracellular to periplasm), no gene assigned. MetaNetX MNXR125235.
- Nitrous oxide [cytosol] ⇌ Nitrous oxide [extracellular space]. nitrious oxide transport via diffusion (extracellular to periplasm), no gene assigned. MetaNetX MNXR101797.
- H2O [cytosol] + ATP [cytosol] + Sulfate [extracellular space] → ADP [cytosol] + Phosphate [cytosol] + Sulfate [cytosol] + H+ [cytosol]. sulfate-transporting ATPase (EC 3.6.3.25), no gene assigned.

Genes: bin24_SPAdes_re-assembly_contigs.fa_assembly.RAST.CDS.1799, bin24_SPAdes_re-assembly_contigs.fa_assembly.RAST.CDS.870, bin24_SPAdes_re-assembly_contigs.fa_assembly.RAST.CDS.222, bin24_SPAdes_re-assembly_contigs.fa_assembly.RAST.CDS.866_mRNA, bin24_SPAdes_re-assembly_contigs.fa_assembly.RAST.CDS.866, bin24_SPAdes_re-assembly_contigs.fa_assembly.RAST.CDS.1186, bin24_SPAdes_re-assembly_contigs.fa_assembly.RAST.CDS.274_mRNA, bin24_SPAdes_re-assembly_contigs.fa_assembly.RAST.CDS.820_mRNA, bin24_SPAdes_re-assembly_contigs.fa_assembly.RAST.CDS.118_mRNA, bin24_SPAdes_re-assembly_contigs.fa_assembly.RAST.CDS.275_mRNA, bin24_SPAdes_re-assembly_contigs.fa_assembly.RAST.CDS.1186_mRNA, bin24_SPAdes_re-assembly_contigs.fa_assembly.RAST.CDS.728_mRNA, bin24_SPAdes_re-assembly_contigs.fa_assembly.RAST.CDS.728, bin24_SPAdes_re-assembly_contigs.fa_assembly.RAST.CDS.943, bin24_SPAdes_re-assembly_contigs.fa_assembly.RAST.CDS.274, bin24_SPAdes_re-assembly_contigs.fa_assembly.RAST.CDS.118, bin24_SPAdes_re-assembly_contigs.fa_assembly.RAST.CDS.942, bin24_SPAdes_re-assembly_contigs.fa_assembly.RAST.CDS.820, bin24_SPAdes_re-assembly_contigs.fa_assembly.RAST.CDS.275, bin24_SPAdes_re-assembly_contigs.fa_assembly.RAST.CDS.245, bin24_SPAdes_re-assembly_contigs.fa_assembly.RAST.CDS.246, bin24_SPAdes_re-assembly_contigs.fa_assembly.RAST.CDS.247_mRNA, bin24_SPAdes_re-assembly_contigs.fa_assembly.RAST.CDS.246_mRNA, bin24_SPAdes_re-assembly_contigs.fa_assembly.RAST.CDS.245_mRNA, bin24_SPAdes_re-assembly_contigs.fa_assembly.RAST.CDS.247, bin24_SPAdes_re-assembly_contigs.fa_assembly.RAST.CDS.1951, bin24_SPAdes_re-assembly_contigs.fa_assembly.RAST.CDS.1951_mRNA, bin24_SPAdes_re-assembly_contigs.fa_assembly.RAST.CDS.289_mRNA, bin24_SPAdes_re-assembly_contigs.fa_assembly.RAST.CDS.289, bin24_SPAdes_re-assembly_contigs.fa_assembly.RAST.CDS.281, bin24_SPAdes_re-assembly_contigs.fa_assembly.RAST.CDS.281_mRNA, bin24_SPAdes_re-assembly_contigs.fa_assembly.RAST.CDS.1396, bin24_SPAdes_re-assembly_contigs.fa_assembly.RAST.CDS.1396_mRNA, bin24_SPAdes_re-assembly_contigs.fa_assembly.RAST.CDS.656_mRNA, bin24_SPAdes_re-assembly_contigs.fa_assembly.RAST.CDS.656